One subsystem of Path2Models BMID000000141120, a genome-scale metabolic model of Roseobacter litoralis (strain ATCC 49566 / DSM 6996 / JCM 21268 / NBRC 15278 / OCh 149): 1 reaction and 2 genes.
The model assigns no subsystems; reactions are grouped by the KEGG pathway of their KEGG reaction, so a group may be only a fragment of its pathway. Arrows are two-way because the pipeline did not curate directions.

1. FMNH2:NAD+ oxidoreductase, EC 1.5.1.-, 1.5.1.29, 1.5.1.39, 1.5.1.41, 1.5.1.42
   2 H(+) + NADH(2-) + flavin mononucleotide ⇌ FMNH2 + NAD(+)  (intracellular)
   Genes: MetaCyc_GJEH_199_MONOMER or MetaCyc_GJEH_2166_MONOMER
   KEGG R05705

Subsystem: Biosynthesis of type II polyketide products